Methylglyoxal Metabolism in an organism or community that the file does not name
Subsystem of SRR9220105.asm1 (Gibbons-Lab/2021_microbiome_course_data), a genome-scale metabolic model of an organism or community that the file does not name. It holds 8 reactions and 19 genes.
The model file names no subsystems; reactions are grouped by the subsystem or pathway that their identifiers have in BiGG, VMH, KEGG or MetaCyc, so a group may be only a fragment of its pathway.

- Aminoacetone + H2O + O2 -> Hydrogen peroxide + Methylglyoxal + Ammonium in the cytosol. Aminoacetone:oxygen oxidoreductase(deaminating)(flavin-containing) (EC 1.4.3.21, 1.4.3.4, 1.4.3.6), encoded by k141_11_133.
- H+ + Methylglyoxal + NADPH -> Acetol cytosol + NADP+ in the cytosol. Aldose reductase (methylglyoxal) (EC 1.1.1.-), encoded by k141_250_229 or k141_276_2 or k141_276_287 or k141_278_78 or k141_279_75 or k141_301_89 or k141_365_1 or k141_420_121 or k141_420_130 or k141_420_4 or k141_459_29.
- H2O + Methylglyoxal -> H+ + D-Lactate in the cytosol. Glyoxalase III (EC 4.2.1.130), encoded by k141_278_266.
- H+ + Methylglyoxal + NADH -> D-Lactaldehyde + NAD+ in the cytosol. D-Lactaldehyde:NAD+ 1-oxidoreductase (EC 1.1.1.78, 1.1.1.79), encoded by k141_279_75 or k141_414_25 or k141_420_130.
- H+ + D-Lactaldehyde + NADH <-> (R)-Propane-1,2-diol + NAD+ in the cytosol. Lacaldehyde reductase (R-propane-1,2-diol forming) (EC 1.1.1.77), encoded by k141_398_23 or k141_420_130.
- Reduced glutathione + Methylglyoxal -> (R)-S-Lactoylglutathione in the cytosol. Lactoylglutathione lyase (EC 4.4.1.5), encoded by k141_250_7 or k141_278_266 or k141_301_56.
- H2O + (R)-S-Lactoylglutathione -> Reduced glutathione + H+ + D-Lactate in the cytosol. Hydroxyacylglutathione hydrolase (EC 3.1.2.6), encoded by k141_278_266 or k141_77_328.
- Dihydroxyacetone phosphate -> Methylglyoxal + Phosphate in the cytosol. Methylglyoxal synthase (EC 4.2.3.3), encoded by k141_401_323 (can also be spontaneous).